# Cardiolipin Biosynthesis CL(18:1(11Z)/18:2(9Z,12Z)/22:5(7Z,10Z,13Z,16Z,19Z)/22:5(4Z,7Z,10Z,13Z,16Z)) (SMP0094179, PW095200)

Organism: Rattus norvegicus
Category: Metabolic

## Description
Cardiolipin (CL) is an important component of the inner mitochondrial membrane where it constitutes about 20% of the total lipid composition. It is essential for the optimal function of numerous enzymes that are involved in mitochondrial energy metabolism (Wikipedia). Cardiolipin biosynthesis occurs mainly in the mitochondria, but there also exists an alternative synthesis route for CDP-diacylglycerol that takes place in the endoplasmic reticulum. This second route may supplement this pathway. All membrane-localized enzymes are coloured dark green in the image. First, dihydroxyacetone phosphate (or glycerone phosphate) from glycolysis is used by the cytosolic enzyme glycerol-3-phosphate dehydrogenase [NAD(+)] to synthesize sn-glycerol 3-phosphate. Second, the mitochondrial outer membrane enzyme glycerol-3-phosphate acyltransferase esterifies an acyl-group to the sn-1 position of sn-glycerol 3-phosphate to form 1-acyl-sn-glycerol 3-phosphate (lysophosphatidic acid or LPA). Third, the enzyme 1-acyl-sn-glycerol-3-phosphate acyltransferase converts LPA into phosphatidic acid (PA or 1,2-diacyl-sn-glycerol 3-phosphate) by esterifying an acyl-group to the sn-2 position of the glycerol backbone. PA is then transferred to the inner mitochondrial membrane to continue cardiolipin synthesis. Fourth, magnesium-dependent phosphatidate cytidylyltransferase catalyzes the conversion of PA into CDP-diacylglycerol. Fifth, CDP-diacylglycerol--glycerol-3-phosphate 3-phosphatidyltransferase synthesizes phosphatidylglycerophosphate (PGP). Sixth, phosphatidylglycerophosphatase and protein-tyrosine phosphatase dephosphorylates PGP to form phosphatidylglycerol (PG). Last, cardiolipin synthase catalyzes the synthesis of cardiolipin by transferring a phosphatidyl group from a second CDP-diacylglycerol to PG. It requires a divalent metal cation cofactor.

## Steps
1. NADH + Dihydroxyacetone phosphate + Hydrogen Ion => NAD + Glycerol 3-phosphate; catalyst: Glycerol-3-phosphate dehydrogenase [NAD(+)], cytoplasmic (Gpd1l)
2. Glycerol 3-phosphate + cis-Vaccenoyl-CoA => Coenzyme A + LPA(18:1(11Z)/0:0); catalyst: Glycerol-3-phosphate acyltransferase 2, mitochondrial (Gpat2)
3. Linoleoyl-CoA + LPA(18:1(11Z)/0:0) => Coenzyme A + PA(18:1(11Z)/18:2(9Z,12Z)); catalyst: 1-acylglycerol-3-phosphate O-acyltransferase 1
4. Transport: PA(18:1(11Z)/18:2(9Z,12Z)) [Mitochondrial Outer Membrane] => PA(18:1(11Z)/18:2(9Z,12Z)) [Mitochondrial Inner Membrane]
5. PA(18:1(11Z)/18:2(9Z,12Z)) + Cytidine triphosphate => CDP-DG(18:1(11Z)/18:2(9Z,12Z)) + Pyrophosphate; catalyst: Phosphatidate cytidylyltransferase (Cds2); EC 2.7.7.41
6. CDP-DG(18:1(11Z)/18:2(9Z,12Z)) + Glycerol 3-phosphate => Cytidine monophosphate + PGP(18:1(11Z)/18:2(9Z,12Z)); catalyst: CDP-diacylglycerol--glycerol-3-phosphate 3-phosphatidyltransferase (Pgs1); EC 2.7.8.5
7. PGP(18:1(11Z)/18:2(9Z,12Z)) + Water => PG(18:1(11Z)/18:2(9Z,12Z)) + Phosphate; catalyst: Phosphatidylglycerophosphatase and protein-tyrosine phosphatase 1 (Ptpmt1)
8. CDP-DG(22:5(7Z,10Z,13Z,16Z,19Z)/22:5(4Z,7Z,10Z,13Z,16Z)) + PG(18:1(11Z)/18:2(9Z,12Z)) => Cytidine monophosphate + CL(18:1(11Z)/18:2(9Z,12Z)/22:5(7Z,10Z,13Z,16Z,19Z)/22:5(4Z,7Z,10Z,13Z,16Z)); catalyst: Cardiolipin synthase (CMP-forming) (Crls1)

## Linked pathways
Glycolysis via Dihydroxyacetone phosphate

## Proteins
Phosphatidate cytidylyltransferase (Cds2, G3V8W2); Phosphatidylglycerophosphatase and protein-tyrosine phosphatase 1 (Ptpmt1, G3V7B6); CDP-diacylglycerol--glycerol-3-phosphate 3-phosphatidyltransferase (Pgs1, D4A5W8); Cardiolipin synthase (CMP-forming) (Crls1, Q5U2V5); Glycerol-3-phosphate dehydrogenase [NAD(+)] (Gpd1l, D3ZAP9); Glycerol-3-phosphate acyltransferase 2, mitochondrial (Gpat2, D3ZI76); 1-acylglycerol-3-phosphate O-acyltransferase 1

## Metabolites
CDP-DG(18:1(11Z)/18:2(9Z,12Z)); CDP-DG(22:5(7Z,10Z,13Z,16Z,19Z)/22:5(4Z,7Z,10Z,13Z,16Z)); CL(18:1(11Z)/18:2(9Z,12Z)/22:5(7Z,10Z,13Z,16Z,19Z)/22:5(4Z,7Z,10Z,13Z,16Z)); Coenzyme A; Cytidine monophosphate; Cytidine triphosphate; Dihydroxyacetone phosphate; Glycerol 3-phosphate; Hydrogen Ion; LPA(18:1(11Z)/0:0); Linoleoyl-CoA; NAD; NADH; PA(18:1(11Z)/18:2(9Z,12Z)); PG(18:1(11Z)/18:2(9Z,12Z)); PGP(18:1(11Z)/18:2(9Z,12Z)); Phosphate; Pyrophosphate; Water; cis-Vaccenoyl-CoA